One subsystem of 1189613.3 (emmamglass/ProbioticsAndWomensHealth), a genome-scale metabolic model of Staphylococcus massiliensis CCUG 55927: 3 reactions and 10 genes.
The model file names no subsystems; reactions are grouped by the subsystem or pathway that their identifiers have in BiGG, VMH, KEGG or MetaCyc, so a group may be only a fragment of its pathway.
Gene identifiers with a prefix, such as bma:BMA2132, appear to be sequence matches in KEGG and can belong to other species.

reaction | equation | compartment | EC | gene rule | PMID
Hexokinase | D-Glucose + ATP <=> D-glucose-6-phosphate + ADP + H+ | cytosol | 2.7.1.1, 2.7.1.2 | bma:BMA2132 or myl:C3E77_01360 or sagq:EP23_03570 or buo:BRPE64_ACDS08150 or bkw:BkAM31D_08240 | -
Myo-Inositol-1(Or 4)-Monophosphatase | Inositol 3-phosphate + H2O => Phosphate + L-Inositol | cytosol | 3.1.3.25 | sha:SH2640 or sarl:SAP2_06750 or sfq:C7J90_07355 | -
Dtdp-Glucose 4,6-Dehydratase | dTDPglucose => dTDP-4-oxo-6-deoxy-D-glucose + H2O | cytosol | 4.2.1.46 | hma:rrnAC2178 or pms:KNP414_05370 | -

Subsystem: Streptomycin biosynthesis